MM130.1 (migp11/consistency-analysis): Deoxyribose and Deoxynucleoside Catabolism
Organism: an organism or community that the file does not name
16 reactions and 1 gene.

reaction | equation | compartment | EC | gene rule | PMID
D-Ribose 1,5-phosphomutase | Ribose 1-phosphate <-> ribose-5-phosphate | cytosol | 5.4.2.2 | GENE | -
Deoxyribokinase | Thyminose + ATP -> ADP + deoxyribose-5-phosphate | cytosol | 2.7.1.15 | GENE | -
2-Deoxy-D-ribose-5-phosphate acetaldehyde-lyase | deoxyribose-5-phosphate <-> Acetaldehyde + Glyceraldehyde3-phosphate | cytosol | 4.1.2.4 | GENE | -
2-Deoxy-D-ribose 1-phosphate 1,5-phosphomutase | deoxyribose-1-phosphate <-> deoxyribose-5-phosphate | cytosol | 5.4.2.7 | GENE | -
Cytidine ion-coupled transport | Cytidine [extracellular] + H+ [extracellular] <-> Cytidine [cytosol] + H+ [cytosol] | several | - | GENE | -
Uridine ion-coupled transport | Uridine [extracellular] + H+ [extracellular] <-> Uridine [cytosol] + H+ [cytosol] | several | - | GENE | -
Thymidine ion-coupled transport | H+ [extracellular] + Thymidine [extracellular] <-> H+ [cytosol] + Thymidine [cytosol] | several | - | GENE | -
Deoxycytidine ion-coupled transport | H+ [extracellular] + Deoxycytidine [extracellular] <-> Deoxycytidine [cytosol] + H+ [cytosol] | several | - | GENE | -
INSt2r | Inosine [extracellular] + H+ [extracellular] <-> Inosine [cytosol] + H+ [cytosol] | several | - | GENE | -
DADNt2 | H+ [extracellular] + Deoxyadenosine [extracellular] <-> Deoxyadenosine [cytosol] + H+ [cytosol] | several | - | GENE | -
Deoxyadenosine:orthophosphate ribosyltransferase | Phosphate + H+ + Deoxyadenosine <-> deoxyribose-1-phosphate + Adenine | cytosol | 2.4.2.1 | GENE | -
Deoxyguanosine:orthophosphate ribosyltransferase | Phosphate + Deoxyguanosine + H+ <-> Guanine + deoxyribose-1-phosphate | cytosol | 2.4.2.1 | GENE | -
ADNt2r | Adenosine [extracellular] + H+ [extracellular] <-> H+ [cytosol] + Adenosine [cytosol] | several | - | GENE | -
deoxyuridine transport in via proton symport | Deoxyuridine [extracellular] + H+ [extracellular] <-> H+ [cytosol] + Deoxyuridine [cytosol] | several | - | GENE | -
deoxyinosine transport in via proton symport | H+ [extracellular] + Deoxyinosine [extracellular] <-> Deoxyinosine [cytosol] + H+ [cytosol] | several | - | GENE | -
deoxyguanosine transport in via proton symport | H+ [extracellular] + Deoxyguanosine [extracellular] <-> Deoxyguanosine [cytosol] + H+ [cytosol] | several | - | GENE | -